# Metabolic pathways - Musca domestica (house fly) (part 2 of 9)
KEGG pathway mde01100
Organism: Musca domestica (house fly) (Eukaryotes > Animals > Insects > Diptera)
The steps and any description are KEGG's general ones. This genome's genes are matched to them by orthology.

Pentose phosphate pathway (Pentose phosphate cycle) (module M00004, complete in this genome)
(9) D-Fructose 6-phosphate <=> alpha-D-Glucose 6-phosphate. alpha-D-Glucose 6-phosphate <=> D-Fructose 6-phosphate (R13199, EC 5.3.1.9). Catalysed by glucose-6-phosphate isomerase: 101891378, 131802982.
(10) alpha-D-Glucose 6-phosphate <=> beta-D-Glucose 6-phosphate (R02739, EC 5.1.3.15, 5.3.1.9). Catalysed by glucose-6-phosphate 1-epimerase: 101896598; glucose-6-phosphate isomerase: 101891378, 131802982.

Glycolysis (Embden-Meyerhof pathway), glucose => pyruvate (module M00001, complete in this genome)
(1) alpha-D-Glucose <=> alpha-D-Glucose 6-phosphate. ATP + alpha-D-Glucose <=> ADP + alpha-D-Glucose 6-phosphate (R01786, EC 2.7.1.1). Catalysed by hexokinase: 101891381, 101896114, Hex-A (105261744), 109612049, 131801558. Alternatively: alpha-D-Glucose + ADP <=> alpha-D-Glucose 6-phosphate + AMP (R09085, EC 2.7.1.147). Catalysed by ADP-dependent glucokinase: 101896047.
(2) alpha-D-Glucose 6-phosphate <=> D-Fructose 6-phosphate. Reaction R13199 (101891378, 131802982), as in step 9 of module M00004.
(3) D-Fructose 6-phosphate <=> D-Fructose 1,6-bisphosphate. ATP + D-Fructose 6-phosphate <=> ADP + D-Fructose 1,6-bisphosphate (R00756, EC 2.7.1.11). Catalysed by 6-phosphofructokinase 1: Pfk (101891392).
(4) D-Fructose 1,6-bisphosphate <=> Glycerone phosphate + D-Glyceraldehyde 3-phosphate (R01068, EC 4.1.2.13). Catalysed by fructose-bisphosphate aldolase, class I: 101887606, 101896342.
(5) Glycerone phosphate <=> D-Glyceraldehyde 3-phosphate. D-Glyceraldehyde 3-phosphate <=> Glycerone phosphate (R01015, EC 5.3.1.1). Catalysed by triosephosphate isomerase (TIM): 101887841, Tpi (131800540).
(6) D-Glyceraldehyde 3-phosphate <=> 3-Phospho-D-glyceroyl phosphate. D-Glyceraldehyde 3-phosphate + Orthophosphate + NAD+ <=> 3-Phospho-D-glyceroyl phosphate + NADH + H+ (R01061, EC 1.2.1.12). Catalysed by glyceraldehyde 3-phosphate dehydrogenase (phosphorylating): Gapdh2 (101887935).
(7) 3-Phospho-D-glyceroyl phosphate <=> 3-Phospho-D-glycerate. ATP + 3-Phospho-D-glycerate <=> ADP + 3-Phospho-D-glyceroyl phosphate (R01512, EC 2.7.2.3). Catalysed by phosphoglycerate kinase: Pgk (101899728).
(8) 3-Phospho-D-glycerate <=> 2-Phospho-D-glycerate. 2-Phospho-D-glycerate <=> 3-Phospho-D-glycerate (R01518, EC 5.4.2.11). Catalysed by 2,3-bisphosphoglycerate-dependent phosphoglycerate mutase: 101891322, 101896402, 105262275.
(9) 2-Phospho-D-glycerate <=> Phosphoenolpyruvate. 2-Phospho-D-glycerate <=> Phosphoenolpyruvate + H2O (R00658, EC 4.2.1.11). Catalysed by enolase 1/2/3: Eno (101894089).
(10) Phosphoenolpyruvate <=> Pyruvate. ATP + Pyruvate <=> ADP + Phosphoenolpyruvate (R00200, EC 2.7.1.40). Catalysed by pyruvate kinase: 101889708, 101890104, 101892944, 101899909, 131802074.

De novo purine biosynthesis, PRPP + glutamine => IMP (module M00048, complete in this genome)
(1) 5-Phospho-alpha-D-ribose 1-diphosphate + L-Glutamine <=> 5-Phosphoribosylamine. 5-Phosphoribosylamine + Diphosphate + L-Glutamate <=> L-Glutamine + 5-Phospho-alpha-D-ribose 1-diphosphate + H2O (R01072, EC 2.4.2.14). Catalysed by amidophosphoribosyltransferase: 101887687, 101893227.
(2) 5-Phosphoribosylamine <=> 5'-Phosphoribosylglycinamide. ATP + 5-Phosphoribosylamine + Glycine <=> ADP + Orthophosphate + 5'-Phosphoribosylglycinamide (R04144, EC 6.3.4.13). Catalysed by phosphoribosylamine--glycine ligase / phosphoribosylglycinamide formyltransferase / phosphoribosylformylglycinamidine cyclo-ligase: Gart (101889546).
(3) 5'-Phosphoribosylglycinamide <=> 5'-Phosphoribosyl-N-formylglycinamide. 10-Formyltetrahydrofolate + 5'-Phosphoribosylglycinamide <=> Tetrahydrofolate + 5'-Phosphoribosyl-N-formylglycinamide (R04325, EC 2.1.2.2). Catalysed by phosphoribosylamine--glycine ligase / phosphoribosylglycinamide formyltransferase / phosphoribosylformylglycinamidine cyclo-ligase: Gart.
(4) 5'-Phosphoribosyl-N-formylglycinamide <=> 2-(Formamido)-N1-(5'-phosphoribosyl)acetamidine. ATP + 5'-Phosphoribosyl-N-formylglycinamide + L-Glutamine + H2O <=> ADP + Orthophosphate + 2-(Formamido)-N1-(5'-phosphoribosyl)acetamidine + L-Glutamate (R04463, EC 6.3.5.3). Catalysed by phosphoribosylformylglycinamidine synthase: Pfas (101899219).
(5) 2-(Formamido)-N1-(5'-phosphoribosyl)acetamidine <=> Aminoimidazole ribotide. ATP + 2-(Formamido)-N1-(5'-phosphoribosyl)acetamidine <=> ADP + Orthophosphate + Aminoimidazole ribotide (R04208, EC 6.3.3.1). Catalysed by phosphoribosylamine--glycine ligase / phosphoribosylglycinamide formyltransferase / phosphoribosylformylglycinamidine cyclo-ligase: Gart.
(6) Aminoimidazole ribotide <=> 5-Carboxyamino-1-(5-phospho-D-ribosyl)imidazole. Reaction R07404. No gene is listed for this step.
(7) 5-Carboxyamino-1-(5-phospho-D-ribosyl)imidazole <=> 1-(5-Phospho-D-ribosyl)-5-amino-4-imidazolecarboxylate. Reaction R07405. No gene is listed for this step.
  Alternative to steps 6-7: Aminoimidazole ribotide <=> 1-(5-Phospho-D-ribosyl)-5-amino-4-imidazolecarboxylate. 1-(5-Phospho-D-ribosyl)-5-amino-4-imidazolecarboxylate <=> Aminoimidazole ribotide + CO2 (R04209, EC 4.1.1.21). Catalysed by phosphoribosylaminoimidazole carboxylase / phosphoribosylaminoimidazole-succinocarboxamide synthase: 101893760, 131804426.
(8) 1-(5-Phospho-D-ribosyl)-5-amino-4-imidazolecarboxylate <=> 1-(5'-Phosphoribosyl)-5-amino-4-(N-succinocarboxamide)-imidazole. ATP + 1-(5-Phospho-D-ribosyl)-5-amino-4-imidazolecarboxylate + L-Aspartate <=> ADP + Orthophosphate + 1-(5'-Phosphoribosyl)-5-amino-4-(N-succinocarboxamide)-imidazole (R04591, EC 6.3.2.6). Catalysed by phosphoribosylaminoimidazole carboxylase / phosphoribosylaminoimidazole-succinocarboxamide synthase: 101893760, 131804426.
(9) 1-(5'-Phosphoribosyl)-5-amino-4-(N-succinocarboxamide)-imidazole <=> 1-(5'-Phosphoribosyl)-5-amino-4-imidazolecarboxamide. 1-(5'-Phosphoribosyl)-5-amino-4-(N-succinocarboxamide)-imidazole <=> Fumarate + 1-(5'-Phosphoribosyl)-5-amino-4-imidazolecarboxamide (R04559, EC 4.3.2.2). Catalysed by adenylosuccinate lyase: Adsl (101900029).
(10) 1-(5'-Phosphoribosyl)-5-amino-4-imidazolecarboxamide <=> 1-(5'-Phosphoribosyl)-5-formamido-4-imidazolecarboxamide. 10-Formyltetrahydrofolate + 1-(5'-Phosphoribosyl)-5-amino-4-imidazolecarboxamide <=> Tetrahydrofolate + 1-(5'-Phosphoribosyl)-5-formamido-4-imidazolecarboxamide (R04560, EC 2.1.2.3). Catalysed by phosphoribosylaminoimidazolecarboxamide formyltransferase / IMP cyclohydrolase: 101892972, 131801169.
(11) 1-(5'-Phosphoribosyl)-5-formamido-4-imidazolecarboxamide <=> IMP. IMP + H2O <=> 1-(5'-Phosphoribosyl)-5-formamido-4-imidazolecarboxamide (R01127, EC 3.5.4.10). Catalysed by phosphoribosylaminoimidazolecarboxamide formyltransferase / IMP cyclohydrolase: 101892972, 131801169.

Methionine salvage pathway (module M00034, complete in this genome)
(1) L-Methionine <=> S-Adenosyl-L-methionine. Orthophosphate + Diphosphate + S-Adenosyl-L-methionine <=> ATP + L-Methionine + H2O (R00177, EC 2.5.1.6). Catalysed by S-adenosylmethionine synthetase: Sam-S (101898767).
(2) S-Adenosyl-L-methionine <=> S-Adenosylmethioninamine. S-Adenosyl-L-methionine + H+ <=> S-Adenosylmethioninamine + CO2 (R00178, EC 4.1.1.50). Catalysed by S-adenosylmethionine decarboxylase: SamDC (101896615).
(3) S-Adenosylmethioninamine <=> 5'-Methylthioadenosine. S-Adenosylmethioninamine + Putrescine <=> 5'-Methylthioadenosine + Spermidine (R01920, EC 2.5.1.16). Catalysed by spermidine synthase: 101888390, 131804269.
(4) 5'-Methylthioadenosine <=> 5-Methylthio-D-ribose. Reaction R01401. No gene is listed for this step.
(5) 5-Methylthio-D-ribose <=> S-Methyl-5-thio-D-ribose 1-phosphate. Reaction R04143. No gene is listed for this step.
  Alternative to steps 4-5: 5'-Methylthioadenosine <=> S-Methyl-5-thio-D-ribose 1-phosphate. 5'-Methylthioadenosine + Orthophosphate <=> Adenine + S-Methyl-5-thio-D-ribose 1-phosphate (R01402, EC 2.4.2.28). Catalysed by 5'-methylthioadenosine phosphorylase: 101901194, 131801665.
(6) S-Methyl-5-thio-D-ribose 1-phosphate <=> S-Methyl-5-thio-D-ribulose 1-phosphate (R04420, EC 5.3.1.23). Catalysed by methylthioribose-1-phosphate isomerase: 101900563.
(7) S-Methyl-5-thio-D-ribulose 1-phosphate <=> 2,3-Diketo-5-methylthiopentyl-1-phosphate. S-Methyl-5-thio-D-ribulose 1-phosphate <=> 2,3-Diketo-5-methylthiopentyl-1-phosphate + H2O (R07392, EC 4.2.1.109). Catalysed by methylthioribulose-1-phosphate dehydratase: 101891567.
(8) 2,3-Diketo-5-methylthiopentyl-1-phosphate <=> 2-Hydroxy-3-keto-5-methylthiopentenyl-1-phosphate. Reaction R07393. No gene is listed for this step.
(9) 2-Hydroxy-3-keto-5-methylthiopentenyl-1-phosphate <=> 1,2-Dihydroxy-5-(methylthio)pent-1-en-3-one. Reaction R07394. No gene is listed for this step.
  Alternative to steps 8-9: 2,3-Diketo-5-methylthiopentyl-1-phosphate <=> 1,2-Dihydroxy-5-(methylthio)pent-1-en-3-one. 2,3-Diketo-5-methylthiopentyl-1-phosphate + H2O <=> 1,2-Dihydroxy-5-(methylthio)pent-1-en-3-one + Orthophosphate (R07395, EC 3.1.3.77). Catalysed by enolase-phosphatase E1: Enoph (101890600).
(10) 1,2-Dihydroxy-5-(methylthio)pent-1-en-3-one <=> 4-Methylthio-2-oxobutanoic acid. 1,2-Dihydroxy-5-(methylthio)pent-1-en-3-one + Oxygen <=> 4-Methylthio-2-oxobutanoic acid + Formate (R07364, EC 1.13.11.54). Catalysed by 1,2-dihydroxy-3-keto-5-methylthiopentene dioxygenase: 101898211, 101898383.
(11) 4-Methylthio-2-oxobutanoic acid <=> L-Methionine. 4-Methylthio-2-oxobutanoic acid + L-Glutamate <=> L-Methionine + 2-Oxoglutarate (R07396, EC 2.6.1.5). Catalysed by tyrosine aminotransferase: Tat (101888064).

Leucine degradation, leucine => acetoacetate + acetyl-CoA (module M00036, complete in this genome)
(1) L-Leucine <=> 4-Methyl-2-oxopentanoate. L-Leucine + 2-Oxoglutarate <=> 4-Methyl-2-oxopentanoate + L-Glutamate (R01090, EC 2.6.1.42). Catalysed by branched-chain amino acid aminotransferase: Bcat (101896821).
(2) 4-Methyl-2-oxopentanoate + Enzyme N6-(lipoyl)lysine => [Dihydrolipoyllysine-residue (2-methylpropanoyl)transferase] S-(3-methylbutanoyl)dihydrolipoyllysine. 4-Methyl-2-oxopentanoate + Thiamin diphosphate <=> 3-Methyl-1-hydroxybutyl-ThPP + CO2 (R07601, EC 1.2.4.4). Catalysed by 2-oxoisovalerate dehydrogenase E1 component subunit alpha: BckdhA (101897400); 2-oxoisovalerate dehydrogenase E1 component subunit beta: 101899884, BckdhB (131800569). Then: 3-Methyl-1-hydroxybutyl-ThPP + Enzyme N6-(lipoyl)lysine <=> [Dihydrolipoyllysine-residue (2-methylpropanoyl)transferase] S-(3-methylbutanoyl)dihydrolipoyllysine + Thiamin diphosphate (R07602, EC 1.2.4.4). Catalysed by 2-oxoisovalerate dehydrogenase E1 component subunit alpha: BckdhA; 2-oxoisovalerate dehydrogenase E1 component subunit beta: 101899884, BckdhB.
(3) [Dihydrolipoyllysine-residue (2-methylpropanoyl)transferase] S-(3-methylbutanoyl)dihydrolipoyllysine <=> 3-Methylbutanoyl-CoA + Enzyme N6-(dihydrolipoyl)lysine. 3-Methylbutanoyl-CoA + Enzyme N6-(dihydrolipoyl)lysine <=> CoA + [Dihydrolipoyllysine-residue (2-methylpropanoyl)transferase] S-(3-methylbutanoyl)dihydrolipoyllysine (R04097, EC 2.3.1.168). Catalysed by 2-oxoisovalerate dehydrogenase E2 component (dihydrolipoyl transacylase): 101900261, 131805971.
(4) Enzyme N6-(dihydrolipoyl)lysine <=> Enzyme N6-(lipoyl)lysine. Reaction R07618 (101890233), as in step 6 of module M00009.
(5) From the product of step 3: 3-Methylbutanoyl-CoA <=> 3-Methylcrotonyl-CoA. 3-Methylbutanoyl-CoA + FAD <=> 3-Methylcrotonyl-CoA + FADH2 (R04095, EC 1.3.8.4, 1.3.8.7). Catalysed by acyl-CoA dehydrogenase: Mcad; isovaleryl-CoA dehydrogenase: 101889745.
(6) 3-Methylcrotonyl-CoA <=> 3-Methylglutaconyl-CoA. ATP + 3-Methylcrotonyl-CoA + HCO3- <=> ADP + Orthophosphate + 3-Methylglutaconyl-CoA (R04138, EC 6.4.1.4). Catalysed by 3-methylcrotonyl-CoA carboxylase alpha subunit: Mccc1 (101892497); 3-methylcrotonyl-CoA carboxylase beta subunit: Mccc2 (101897849).
(7) 3-Methylglutaconyl-CoA <=> (S)-3-Hydroxy-3-methylglutaryl-CoA. (S)-3-Hydroxy-3-methylglutaryl-CoA <=> 3-Methylglutaconyl-CoA + H2O (R02085, EC 4.2.1.18). Catalysed by methylglutaconyl-CoA hydratase: 101894141.
(8) (S)-3-Hydroxy-3-methylglutaryl-CoA <=> Acetoacetate. (S)-3-Hydroxy-3-methylglutaryl-CoA <=> Acetyl-CoA + Acetoacetate (R01360, EC 4.1.3.4). Catalysed by hydroxymethylglutaryl-CoA lyase: 101890803.

Gluconeogenesis, oxaloacetate => fructose-6P (module M00003, complete in this genome)
(1) Oxaloacetate <=> Phosphoenolpyruvate. GTP + Oxaloacetate <=> GDP + Phosphoenolpyruvate + CO2 (R00431, EC 4.1.1.32). Catalysed by phosphoenolpyruvate carboxykinase (GTP): 101888799, 101890254. Alternatively: ITP + Oxaloacetate <=> IDP + Phosphoenolpyruvate + CO2 (R00726, EC 4.1.1.32). Catalysed by phosphoenolpyruvate carboxykinase (GTP): 101888799, 101890254.
(2) Phosphoenolpyruvate <=> 2-Phospho-D-glycerate. Reaction R00658 (Eno), as in step 9 of module M00001.
(3) 2-Phospho-D-glycerate <=> 3-Phospho-D-glycerate. Reaction R01518 (101891322, 101896402, 105262275), as in step 8 of module M00001.
(4) 3-Phospho-D-glycerate <=> 3-Phospho-D-glyceroyl phosphate. Reaction R01512 (Pgk), as in step 7 of module M00001.
(5) 3-Phospho-D-glyceroyl phosphate <=> D-Glyceraldehyde 3-phosphate. Reaction R01061 (Gapdh2), as in step 6 of module M00001.
(6) D-Glyceraldehyde 3-phosphate <=> Glycerone phosphate. Reaction R01015 (101887841, Tpi), as in step 5 of module M00001.
(7) Glycerone phosphate + D-Glyceraldehyde 3-phosphate <=> D-Fructose 1,6-bisphosphate. Reaction R01068 (101887606, 101896342), as in step 4 of module M00001.
(8) D-Fructose 1,6-bisphosphate <=> D-Fructose 6-phosphate. D-Fructose 1,6-bisphosphate + H2O <=> D-Fructose 6-phosphate + Orthophosphate (R00762, EC 3.1.3.11). Catalysed by fructose-1,6-bisphosphatase I: fbp (101901027).

Glucuronate pathway (uronate pathway) (module M00014, complete in this genome)
(1) UDP-glucose <=> UDP-glucuronate. UDP-glucose + H2O + 2 NAD+ <=> UDP-glucuronate + 2 NADH + 2 H+ (R00286, EC 1.1.1.22). Catalysed by UDPglucose 6-dehydrogenase: sgl (101894836).
(2) UDP-glucuronate <=> beta-D-Glucuronoside. UDP-glucuronate + ROH <=> UDP + beta-D-Glucuronoside (R01383, EC 2.4.1.17). Catalysed by glucuronosyltransferase: 101889773, 101890271, Ugt301D1 (101892660), 101893798, 101895816, 101897074, 101900174, Ugt317A1 (101900184), 131800325, Ugt307A1 (131802041), 131803121, 131804196.
(3) beta-D-Glucuronoside <=> D-Glucuronate. H2O + beta-D-Glucuronoside <=> D-Glucuronate + Alcohol (R01478, EC 3.2.1.31). Catalysed by beta-glucuronidase: 101887338, 101887506, 131803601, 131803620.
(4) D-Glucuronate <=> L-Gulonate. L-Gulonate + NADP+ <=> D-Glucuronate + NADPH + H+ (R01481, EC 1.1.1.2). Catalysed by alcohol dehydrogenase (NADP+): 101897237.
(5) L-Gulonate <=> 3-Dehydro-L-gulonate. L-Gulonate + NAD+ <=> 3-Dehydro-L-gulonate + NADH + H+ (R02640, EC 1.1.1.45). Catalysed by L-gulonate 3-dehydrogenase: 101888499, Had1 (101897214), 131805575.
(6) 3-Dehydro-L-gulonate <=> L-Xylulose. 3-Dehydro-L-gulonate <=> L-Xylulose + CO2 (R01905, EC 4.1.1.34). Catalysed by dehydro-L-gulonate decarboxylase: 101892998.
(7) L-Xylulose <=> Xylitol. Xylitol + NADP+ <=> L-Xylulose + NADPH + H+ (R01904, EC 1.1.1.10). Catalysed by L-xylulose reductase: 101898206.
(8) Xylitol <=> D-Xylulose. Xylitol + NAD+ <=> D-Xylulose + NADH + H+ (R01896, EC 1.1.1.14). Catalysed by L-iditol 2-dehydrogenase: Sodh1 (101887985).
(9) D-Xylulose <=> D-Xylulose 5-phosphate. ATP + D-Xylulose <=> ADP + D-Xylulose 5-phosphate (R01639, EC 2.7.1.17). Catalysed by xylulokinase: 101899004.

Adenine ribonucleotide degradation, AMP => Urate (module M00958, complete in this genome)
(1) AMP <=> IMP. AMP + H2O <=> IMP + Ammonia (R00181, EC 3.5.4.6). Catalysed by AMP deaminase: 101900828, 131807047.
(2) IMP <=> Inosine. IMP + H2O <=> Inosine + Orthophosphate (R01126, EC 3.1.3.5). Catalysed by 5'-nucleotidase: 101889086, Nt5b (101893244); 5'-nucleotidase: 101892536, 101900817, 101900994.
(3) From the substrate of step 1: AMP <=> Adenosine. AMP + H2O <=> Adenosine + Orthophosphate (R00183, EC 3.1.3.5). Catalysed by 5'-nucleotidase: 101889086, Nt5b; 5'-nucleotidase: 101892536, 101900817, 101900994.
(4) Adenosine <=> Inosine. Adenosine + H2O <=> Inosine + Ammonia (R01560, EC 3.5.4.4). Catalysed by adenosine deaminase CECR1: Adgf-D (101890439), 101891126, 101891492, 101893817, Adgf-C (109613200), 131807007.
(5) Inosine <=> Hypoxanthine. Inosine + Orthophosphate <=> Hypoxanthine + alpha-D-Ribose 1-phosphate (R01863, EC 2.4.2.1). Catalysed by purine-nucleoside phosphorylase: 101898644.
(6) Hypoxanthine <=> Xanthine. Hypoxanthine + NAD+ + H2O <=> Xanthine + NADH + H+ (R01768, EC 1.17.1.4). Catalysed by xanthine dehydrogenase/oxidase: 101897226, 101898542, AOX1 (101900980), 101901154, AOX3 (101901324). Alternatively: Hypoxanthine + Oxygen + H2O <=> Xanthine + Hydrogen peroxide (R01769, EC 1.17.3.2). Catalysed by xanthine dehydrogenase/oxidase: 101897226, 101898542, AOX1, 101901154, AOX3.
(7) Xanthine <=> Urate. Xanthine + NAD+ + H2O <=> Urate + NADH + H+ (R02103, EC 1.17.1.4). Catalysed by xanthine dehydrogenase/oxidase: 101897226, 101898542, AOX1, 101901154, AOX3. Alternatively: Xanthine + H2O + Oxygen <=> Urate + Hydrogen peroxide (R02107, EC 1.17.3.2). Catalysed by xanthine dehydrogenase/oxidase: 101897226, 101898542, AOX1, 101901154, AOX3.

Deoxyribonucleotide biosynthesis, ADP/GDP/CDP/UDP => dATP/dGTP/dCTP/dUTP (module M00053, complete in this genome)
(1) ADP <=> dADP. dADP + Thioredoxin disulfide + H2O <=> Thioredoxin + ADP (R02017, EC 1.17.4.1). Catalysed by ribonucleoside-diphosphate reductase subunit M1: RnrL (101890541); ribonucleoside-diphosphate reductase subunit M2: RnrS (101897812).
(2) dADP <=> dATP. ATP + dADP <=> ADP + dATP (R01137, EC 2.7.4.6). Catalysed by nucleoside-diphosphate kinase: 101889369, nmdyn-D7 (101892323), nmdyn-D6 (101894717), awd (101896999).
(3) New starting compound: GDP <=> dGDP. dGDP + Thioredoxin disulfide + H2O <=> GDP + Thioredoxin (R02019, EC 1.17.4.1). Catalysed by ribonucleoside-diphosphate reductase subunit M1: RnrL; ribonucleoside-diphosphate reductase subunit M2: RnrS.
(4) dGDP <=> dGTP. ATP + dGDP <=> ADP + dGTP (R01857, EC 2.7.4.6). Catalysed by nucleoside-diphosphate kinase: 101889369, nmdyn-D7, nmdyn-D6, awd.
(5) New starting compound: CDP <=> dCDP. dCDP + Thioredoxin disulfide + H2O <=> Thioredoxin + CDP (R02024, EC 1.17.4.1). Catalysed by ribonucleoside-diphosphate reductase subunit M1: RnrL; ribonucleoside-diphosphate reductase subunit M2: RnrS.
(6) dCDP <=> dCTP. ATP + dCDP <=> ADP + dCTP (R02326, EC 2.7.4.6). Catalysed by nucleoside-diphosphate kinase: 101889369, nmdyn-D7, nmdyn-D6, awd.
(7) New starting compound: UDP <=> dUDP. dUDP + Thioredoxin disulfide + H2O <=> Thioredoxin + UDP (R02018, EC 1.17.4.1). Catalysed by ribonucleoside-diphosphate reductase subunit M1: RnrL; ribonucleoside-diphosphate reductase subunit M2: RnrS.
(8) dUDP <=> dUTP. ATP + dUDP <=> ADP + dUTP (R02331, EC 2.7.4.6). Catalysed by nucleoside-diphosphate kinase: 101889369, nmdyn-D7, nmdyn-D6, awd.

beta-Oxidation, peroxisome, VLCFA (module M00861, complete in this genome)
(1) (6Z,9Z,12Z,15Z,18Z,21Z)-Tetracosahexaenoyl-CoA => (2E,6Z,9Z,12Z,15Z,18Z,21Z)-Tetracosaheptaenoyl-CoA. (6Z,9Z,12Z,15Z,18Z,21Z)-Tetracosahexaenoyl-CoA + Oxygen <=> (2E,6Z,9Z,12Z,15Z,18Z,21Z)-Tetracosaheptaenoyl-CoA + Hydrogen peroxide (R07934, EC 1.3.3.6). Catalysed by acyl-CoA oxidase: 101888703, 101888884, 101889063, Acox3, 101895545, Acox57D-d, 101895898, 101896065, ACOX1, 101901406, 131801190.
(2) (2E,6Z,9Z,12Z,15Z,18Z,21Z)-Tetracosaheptaenoyl-CoA => (3R,6Z,9Z,12Z,15Z,18Z,21Z)-3-Hydroxytetracosahexaenoyl-CoA. (3R,6Z,9Z,12Z,15Z,18Z,21Z)-3-Hydroxytetracosahexaenoyl-CoA <=> (2E,6Z,9Z,12Z,15Z,18Z,21Z)-Tetracosaheptaenoyl-CoA + H2O (R07935, EC 4.2.1.119). Catalysed by (3R)-3-hydroxyacyl-CoA dehydrogenase / 3a,7a,12a-trihydroxy-5b-cholest-24-enoyl-CoA hydratase / enoyl-CoA hydratase 2: Mfe2 (101897498).
(3) (3R,6Z,9Z,12Z,15Z,18Z,21Z)-3-Hydroxytetracosahexaenoyl-CoA => (6Z,9Z,12Z,15Z,18Z,21Z)-3-Oxotetracosahexaenoyl-CoA. (3R,6Z,9Z,12Z,15Z,18Z,21Z)-3-Hydroxytetracosahexaenoyl-CoA + NAD+ <=> (6Z,9Z,12Z,15Z,18Z,21Z)-3-Oxotetracosahexaenoyl-CoA + NADH + H+ (R07936, EC 1.1.1.-). Catalysed by (3R)-3-hydroxyacyl-CoA dehydrogenase / 3a,7a,12a-trihydroxy-5b-cholest-24-enoyl-CoA hydratase / enoyl-CoA hydratase 2: Mfe2.
(4) (6Z,9Z,12Z,15Z,18Z,21Z)-3-Oxotetracosahexaenoyl-CoA => (4Z,7Z,10Z,13Z,16Z,19Z)-Docosahexaenoyl-CoA. (4Z,7Z,10Z,13Z,16Z,19Z)-Docosahexaenoyl-CoA + Acetyl-CoA <=> CoA + (6Z,9Z,12Z,15Z,18Z,21Z)-3-Oxotetracosahexaenoyl-CoA (R07937, EC 2.3.1.176). Catalysed by sterol carrier protein 2: 101899830, 131801996.
(5) New starting compound: (6Z,9Z,12Z,15Z,18Z)-Tetracosapentaenoyl-CoA => (2E,6Z,9Z,12Z,15Z,18Z)-Tetracosahexaenoyl-CoA. (6Z,9Z,12Z,15Z,18Z)-Tetracosapentaenoyl-CoA + Oxygen <=> (2E,6Z,9Z,12Z,15Z,18Z)-Tetracosahexaenoyl-CoA + Hydrogen peroxide (R07950, EC 1.3.3.6). Catalysed by acyl-CoA oxidase: 101888703, 101888884, 101889063, Acox3, 101895545, Acox57D-d, 101895898, 101896065, ACOX1, 101901406, 131801190.
(6) (2E,6Z,9Z,12Z,15Z,18Z)-Tetracosahexaenoyl-CoA => (3R,6Z,9Z,12Z,15Z,18Z)-3-Hydroxytetracosapentaenoyl-CoA. (3R,6Z,9Z,12Z,15Z,18Z)-3-Hydroxytetracosapentaenoyl-CoA <=> (2E,6Z,9Z,12Z,15Z,18Z)-Tetracosahexaenoyl-CoA + H2O (R07951, EC 4.2.1.119). Catalysed by (3R)-3-hydroxyacyl-CoA dehydrogenase / 3a,7a,12a-trihydroxy-5b-cholest-24-enoyl-CoA hydratase / enoyl-CoA hydratase 2: Mfe2.
(7) (3R,6Z,9Z,12Z,15Z,18Z)-3-Hydroxytetracosapentaenoyl-CoA => (6Z,9Z,12Z,15Z,18Z)-3-Oxotetracosapentaenoyl-CoA. (3R,6Z,9Z,12Z,15Z,18Z)-3-Hydroxytetracosapentaenoyl-CoA + NAD+ <=> (6Z,9Z,12Z,15Z,18Z)-3-Oxotetracosapentaenoyl-CoA + NADH + H+ (R07952, EC 1.1.1.-). Catalysed by (3R)-3-hydroxyacyl-CoA dehydrogenase / 3a,7a,12a-trihydroxy-5b-cholest-24-enoyl-CoA hydratase / enoyl-CoA hydratase 2: Mfe2.
(8) (6Z,9Z,12Z,15Z,18Z)-3-Oxotetracosapentaenoyl-CoA => (4Z,7Z,10Z,13Z,16Z)-Docosapentaenoyl-CoA. (4Z,7Z,10Z,13Z,16Z)-Docosapentaenoyl-CoA + Acetyl-CoA <=> CoA + (6Z,9Z,12Z,15Z,18Z)-3-Oxotetracosapentaenoyl-CoA (R07953, EC 2.3.1.176). Catalysed by sterol carrier protein 2: 101899830, 131801996.

Heme biosynthesis, animals and fungi, glycine => heme (module M00868, complete in this genome)
(1) Glycine <=> 5-Aminolevulinate. Succinyl-CoA + Glycine <=> 5-Aminolevulinate + CoA + CO2 (R00830, EC 2.3.1.37). Catalysed by 5-aminolevulinate synthase: Alas (101887683).
(2) 5-Aminolevulinate <=> Porphobilinogen. 2 5-Aminolevulinate <=> Porphobilinogen + 2 H2O (R00036, EC 4.2.1.24). Catalysed by porphobilinogen synthase: 101897010.
(3) Porphobilinogen <=> Hydroxymethylbilane. 4 Porphobilinogen + H2O <=> Hydroxymethylbilane + 4 Ammonia (R00084, EC 2.5.1.61). Catalysed by hydroxymethylbilane synthase: l(3)02640 (101899483).
(4) Hydroxymethylbilane <=> Uroporphyrinogen III. Hydroxymethylbilane <=> Uroporphyrinogen III + H2O (R03165, EC 4.2.1.75). Catalysed by uroporphyrinogen-III synthase: Uros1 (101889179).
(5) Uroporphyrinogen III <=> Coproporphyrinogen III. Uroporphyrinogen III <=> Coproporphyrinogen III + 4 CO2 (R03197, EC 4.1.1.37). Catalysed by uroporphyrinogen decarboxylase: 101890106, 131802878.
(6) Coproporphyrinogen III <=> Protoporphyrinogen IX. Coproporphyrinogen III + Oxygen <=> Protoporphyrinogen IX + 2 CO2 + 2 H2O (R03220, EC 1.3.3.3). Catalysed by coproporphyrinogen III oxidase: Coprox (101900787).
(7) Protoporphyrinogen IX <=> Protoporphyrin. Protoporphyrinogen IX + 3 Oxygen <=> Protoporphyrin + 3 Hydrogen peroxide (R03222, EC 1.3.3.4). Catalysed by protoporphyrinogen/coproporphyrinogen III oxidase: 101901017, 131803756.
(8) Protoporphyrin <=> Heme. Protoporphyrin + Fe2+ <=> Heme + 2 H+ (R00310, EC 4.98.1.1). Catalysed by protoporphyrin/coproporphyrin ferrochelatase: 101896775, 131800555.

Malonate semialdehyde pathway, propanoyl-CoA => acetyl-CoA (module M00013, complete in this genome)
(1) Propanoyl-CoA <=> Propenoyl-CoA. Electron-transferring flavoprotein + Propanoyl-CoA <=> Reduced electron-transferring flavoprotein + Propenoyl-CoA (R04432, EC 1.3.8.1). Catalysed by butyryl-CoA dehydrogenase: 101894801, 101894967. Alternatively: Propanoyl-CoA + Oxygen <=> Propenoyl-CoA + Hydrogen peroxide (R12356, EC 1.3.3.6). Catalysed by acyl-CoA oxidase: 101888703, 101888884, 101889063, Acox3, 101895545, Acox57D-d, 101895898, 101896065, ACOX1, 101901406, 131801190.
(2) Propenoyl-CoA <=> 3-Hydroxypropionyl-CoA. 3-Hydroxypropionyl-CoA <=> Propenoyl-CoA + H2O (R03045, EC 4.2.1.17). Catalysed by enoyl-CoA hydratase: Echs1; enoyl-CoA hydratase / long-chain 3-hydroxyacyl-CoA dehydrogenase: Mtpalpha.
(3) 3-Hydroxypropionyl-CoA <=> 3-Hydroxypropanoate. 3-Hydroxypropanoate + CoA <=> 3-Hydroxypropionyl-CoA + H2O (R03158, EC 3.1.2.4). Catalysed by 3-hydroxyisobutyryl-CoA hydrolase: Hibch (101899408).
(4) 3-Hydroxypropanoate <=> 3-Oxopropanoate. 3-Hydroxypropanoate + NAD+ <=> 3-Oxopropanoate + NADH + H+ (R01608, EC 1.1.1.59). Catalysed by 3-hydroxyisobutyrate/3-hydroxypropionate dehydrogenase: 101898222, 131803904.
(5) 3-Oxopropanoate <=> Acetyl-CoA. 3-Oxopropanoate + CoA + NAD+ <=> Acetyl-CoA + CO2 + NADH + H+ (R00705, EC 1.2.1.18, 1.2.1.27). Catalysed by malonate-semialdehyde dehydrogenase (acetylating) / methylmalonate-semialdehyde dehydrogenase: 101894473. Alternatively: 3-Oxopropanoate + CoA + NADP+ <=> Acetyl-CoA + CO2 + NADPH + H+ (R00706, EC 1.2.1.18). Catalysed by malonate-semialdehyde dehydrogenase (acetylating) / methylmalonate-semialdehyde dehydrogenase: 101894473.

C5 isoprenoid biosynthesis, mevalonate pathway (module M00095, complete in this genome)
(1) Acetyl-CoA <=> Acetoacetyl-CoA. Reaction R00238 (Acat1, 101896285, Acat2, yip2, Mtpbeta), as in step 28 of module M00087.
(2) Acetoacetyl-CoA + Acetyl-CoA <=> (S)-3-Hydroxy-3-methylglutaryl-CoA. (S)-3-Hydroxy-3-methylglutaryl-CoA + CoA <=> Acetyl-CoA + H2O + Acetoacetyl-CoA (R01978, EC 2.3.3.10). Catalysed by hydroxymethylglutaryl-CoA synthase: 101892992.
(3) (S)-3-Hydroxy-3-methylglutaryl-CoA <=> (R)-Mevalonate. (R)-Mevalonate + CoA + 2 NADP+ <=> (S)-3-Hydroxy-3-methylglutaryl-CoA + 2 NADPH + 2 H+ (R02082, EC 1.1.1.34). Catalysed by hydroxymethylglutaryl-CoA reductase (NADPH): Hmgcr (101892909).
(4) (R)-Mevalonate <=> (R)-5-Phosphomevalonate. ATP + (R)-Mevalonate <=> ADP + (R)-5-Phosphomevalonate (R02245, EC 2.7.1.36). Catalysed by mevalonate kinase: 101901472.
(5) (R)-5-Phosphomevalonate <=> (R)-5-Diphosphomevalonate. ATP + (R)-5-Phosphomevalonate <=> ADP + (R)-5-Diphosphomevalonate (R03245, EC 2.7.4.2). Catalysed by phosphomevalonate kinase: 101900368.
(6) (R)-5-Diphosphomevalonate <=> Isopentenyl diphosphate. ATP + (R)-5-Diphosphomevalonate <=> ADP + Orthophosphate + Isopentenyl diphosphate + CO2 (R01121, EC 4.1.1.33). Catalysed by diphosphomevalonate decarboxylase: Mvd (101896168).
(7) Isopentenyl diphosphate <=> Dimethylallyl diphosphate (R01123, EC 5.3.3.2). Catalysed by isopentenyl-diphosphate Delta-isomerase: Idi (101892320).

Pyrimidine degradation, uracil => beta-alanine, thymine => 3-aminoisobutanoate (module M00046, complete in this genome)
(1) Uracil <=> 5,6-Dihydrouracil. 5,6-Dihydrouracil + NADP+ <=> Uracil + NADPH + H+ (R00978, EC 1.3.1.2). Catalysed by dihydropyrimidine dehydrogenase (NADP+): su(r) (101887760).
(2) 5,6-Dihydrouracil <=> 3-Ureidopropionate. 5,6-Dihydrouracil + H2O <=> 3-Ureidopropionate (R02269, EC 3.5.2.2). Catalysed by dihydropyrimidinase: 101887862, 101895117.
(3) 3-Ureidopropionate <=> beta-Alanine. 3-Ureidopropionate + H2O <=> beta-Alanine + CO2 + Ammonia (R00905, EC 3.5.1.6). Catalysed by beta-ureidopropionase: 101890078, 131803703.
(4) New starting compound: Thymine <=> (R)-5,6-Dihydrothymine. (R)-5,6-Dihydrothymine + NADP+ <=> Thymine + NADPH + H+ (R01415, EC 1.3.1.2). Catalysed by dihydropyrimidine dehydrogenase (NADP+): su(r).
(5) (R)-5,6-Dihydrothymine <=> (R)-3-Ureidoisobutyrate. (R)-5,6-Dihydrothymine + H2O <=> (R)-3-Ureidoisobutyrate (R03055, EC 3.5.2.2). Catalysed by dihydropyrimidinase: 101887862, 101895117.
(6) (R)-3-Ureidoisobutyrate <=> (R)-3-Amino-2-methylpropanoate. (R)-3-Ureidoisobutyrate + H2O <=> (R)-3-Amino-2-methylpropanoate + CO2 + Ammonia (R04666, EC 3.5.1.6). Catalysed by beta-ureidopropionase: 101890078, 131803703.

Tetrahydrobiopterin biosynthesis, GTP => BH4 (module M00842, complete in this genome)
(1) GTP <=> Formamidopyrimidine nucleoside triphosphate. GTP + H2O <=> Formamidopyrimidine nucleoside triphosphate (R00428, EC 3.5.4.16). Catalysed by GTP cyclohydrolase IA: Pu (101892510).
(2) Formamidopyrimidine nucleoside triphosphate <=> 2,5-Diaminopyrimidine nucleoside triphosphate. Formamidopyrimidine nucleoside triphosphate + H2O <=> 2,5-Diaminopyrimidine nucleoside triphosphate + Formate (R05046, EC 3.5.4.16). Catalysed by GTP cyclohydrolase IA: Pu.
(3) 2,5-Diaminopyrimidine nucleoside triphosphate <=> 2,5-Diamino-6-(5'-triphosphoryl-3',4'-trihydroxy-2'-oxopentyl)-amino-4-oxopyrimidine (R05048, EC 3.5.4.16). Catalysed by GTP cyclohydrolase IA: Pu.
(4) 2,5-Diamino-6-(5'-triphosphoryl-3',4'-trihydroxy-2'-oxopentyl)-amino-4-oxopyrimidine <=> 7,8-Dihydroneopterin 3'-triphosphate. 7,8-Dihydroneopterin 3'-triphosphate + H2O <=> 2,5-Diamino-6-(5'-triphosphoryl-3',4'-trihydroxy-2'-oxopentyl)-amino-4-oxopyrimidine (R04639, EC 3.5.4.16). Catalysed by GTP cyclohydrolase IA: Pu.
(5) 7,8-Dihydroneopterin 3'-triphosphate <=> 6-Pyruvoyltetrahydropterin. 7,8-Dihydroneopterin 3'-triphosphate <=> 6-Pyruvoyltetrahydropterin + Triphosphate (R04286, EC 4.2.3.12). Catalysed by 6-pyruvoyltetrahydropterin/6-carboxytetrahydropterin synthase: purple (101896166).
(6) 6-Pyruvoyltetrahydropterin <=> Tetrahydrobiopterin. Tetrahydrobiopterin + 2 NADP+ <=> 6-Pyruvoyltetrahydropterin + 2 NADPH + 2 H+ (R08208, EC 1.1.1.153). Catalysed by sepiapterin reductase: 101889810, 101896886, 101897057.

Guanine ribonucleotide biosynthesis, IMP => GDP,GTP (module M00050, complete in this genome)
(1) IMP <=> Xanthosine 5'-phosphate. IMP + NAD+ + H2O <=> Xanthosine 5'-phosphate + NADH + H+ (R01130, EC 1.1.1.205). Catalysed by IMP dehydrogenase: ras (101895820).
(2) Xanthosine 5'-phosphate <=> GMP. ATP + Xanthosine 5'-phosphate + Ammonia <=> AMP + Diphosphate + GMP (R01230, EC 6.3.5.2). Catalysed by GMP synthase (glutamine-hydrolysing): bur (101889367). Alternatively: ATP + Xanthosine 5'-phosphate + L-Glutamine + H2O <=> AMP + Diphosphate + GMP + L-Glutamate (R01231, EC 6.3.5.2). Catalysed by GMP synthase (glutamine-hydrolysing): bur.
(3) GMP <=> GDP. ATP + GMP <=> ADP + GDP (R00332, EC 2.7.4.8). Catalysed by guanylate kinase: 101893460.
(4) GDP <=> GTP. ATP + GDP <=> ADP + GTP (R00330, EC 2.7.4.6). Catalysed by nucleoside-diphosphate kinase: 101889369, nmdyn-D7, nmdyn-D6, awd.

Pyrimidine ribonucleotide biosynthesis, UMP => UDP/UTP,CDP/CTP (module M00052, complete in this genome)
(1) UMP <=> UDP. ATP + UMP <=> ADP + UDP (R00158, EC 2.7.4.14). Catalysed by UMP-CMP kinase: 101898297, 131806437.
(2) UDP <=> UTP. ATP + UDP <=> ADP + UTP (R00156, EC 2.7.4.6). Catalysed by nucleoside-diphosphate kinase: 101889369, nmdyn-D7, nmdyn-D6, awd.
(3) UTP <=> CTP. ATP + UTP + Ammonia <=> ADP + Orthophosphate + CTP (R00571, EC 6.3.4.2). Catalysed by CTP synthase: 101894631, 131806342. Alternatively: ATP + UTP + L-Glutamine + H2O <=> ADP + Orthophosphate + CTP + L-Glutamate (R00573, EC 6.3.4.2). Catalysed by CTP synthase: 101894631, 131806342.
(4) CTP <=> CDP. ATP + CDP <=> ADP + CTP (R00570, EC 2.7.4.6). Catalysed by nucleoside-diphosphate kinase: 101889369, nmdyn-D7, nmdyn-D6, awd.

C1-unit interconversion, eukaryotes (module M00141, complete in this genome)
(1) Tetrahydrofolate <=> 5,10-Methylenetetrahydrofolate. 5,10-Methylenetetrahydrofolate + Glycine + H2O <=> Tetrahydrofolate + L-Serine (R00945, EC 2.1.2.1). Catalysed by glycine hydroxymethyltransferase: Shmt (101896545).
